bin_197 (David-Lee86/min-com-choc): D-serine degradation
Organism: an organism or community that the file does not name
3 reactions.

1. RXN-15581
   D-serine -> 2-aminoprop-2-enoate + H2O  (cytosol)

2. RXN-15124
   2-aminoprop-2-enoate -> 2-iminopropanoate  (cytosol)

3. RXN-15127
   2-iminopropanoate + H2O -> pyruvate + ammonium  (cytosol)